One subsystem of GCA_002925905.1 (dienerlab/2026_strain_course), a genome-scale metabolic model of an organism or community that the file does not name: 44 reactions and 14 genes.

reaction | equation | compartment | EC | gene rule | PMID
Succinyl-CoA:acetyl-CoA C-acyltransferase | CoA + 3-Oxoadipyl-CoA → Acetyl-CoA + Succinyl-CoA | cytosol | 2.3.1.16, 2.3.1.9 | PRDB01000001_1_454 or PRDB01000006_1_122 or PRDB01000007_1_12 or PRDB01000009_1_35 or PRDB01000015_1_96 | -
(S)-3-Hydroxybutanoyl-CoA:NAD+ oxidoreductase | NAD + (S)-3-Hydroxybutyryl-CoA ⇌ H+ + NADH + Acetoacetyl-CoA | cytosol | 1.1.1.35 | PRDB01000001_1_455 or PRDB01000007_1_10 or PRDB01000009_1_36 | -
Phenylacetate:CoA ligase | ATP + CoA + PACT → PPi + 2 H+ + AMP + Phenylacetyl-CoA | cytosol | 6.2.1.30 | PRDB01000007_1_13 | -
3-Hydroxypropionyl-CoA hydro-lyase | 3-Hydroxypropanoyl-CoA ⇌ H2O + Acrylyl-CoA | cytosol | 4.2.1.17 | PRDB01000001_1_455 or PRDB01000007_1_8 or PRDB01000007_1_9 or PRDB01000009_1_36 | -
3-Hydroxyisopentyl-CoA hydro-lyase | 3-Hydroxyisovaleryl-CoA ⇌ H2O + H+ + Dimethylacryloyl-CoA | cytosol | 4.2.1.17 | PRDB01000001_1_455 or PRDB01000007_1_8 or PRDB01000007_1_9 or PRDB01000009_1_36 | -
(S)-3-Hydroxydodecanoyl-CoA hydro-lyase | (S)-3-Hydroxydodecanoyl-CoA ⇌ H2O + (2E)-Dodecenoyl-CoA | cytosol | 4.2.1.17 | PRDB01000001_1_455 or PRDB01000007_1_8 or PRDB01000007_1_9 or PRDB01000009_1_36 | -
(2S,3S)-3-Hydroxy-2-methylbutanoyl-CoA hydro-liase | 2-methyl-3-hydroxy-butyryl-CoA ⇌ H2O + Tiglyl-CoA | cytosol | 4.2.1.17 | PRDB01000001_1_455 or PRDB01000007_1_8 or PRDB01000007_1_9 or PRDB01000009_1_36 | -
Enoyl-CoA-hydratase-1 | H2O + H+ + Tiglyl-CoA ⇌ 3-Hydroxy-2-methyl-butyryl-CoA | cytosol | 4.2.1.17 | PRDB01000001_1_455 or PRDB01000007_1_8 or PRDB01000007_1_9 or PRDB01000009_1_36 | -
(S)-3-Hydroxyisobutyryl-CoA hydro-lyase | H2O + Methacrylyl-CoA ⇌ (S)-3-Hydroxyisobutyryl-CoA | cytosol | 4.2.1.17 | PRDB01000001_1_455 or PRDB01000007_1_8 or PRDB01000007_1_9 or PRDB01000009_1_36 | -
(S)-3-Hydroxyhexadecanoyl-CoA:NAD+ oxidoreductase | NAD + (S)-3-Hydroxyhexadecanoyl-CoA ⇌ H+ + NADH + 3-Oxopalmitoyl-CoA | cytosol | 1.1.1.35 | PRDB01000001_1_455 or PRDB01000007_1_10 or PRDB01000009_1_36 | -
(S)-3-Hydroxyhexadecanoyl-CoA hydro-lyase | (S)-3-Hydroxyhexadecanoyl-CoA ⇌ H2O + (2E)-Hexadecenoyl-CoA | cytosol | 4.2.1.17 | PRDB01000001_1_455 or PRDB01000007_1_8 or PRDB01000007_1_9 or PRDB01000009_1_36 | -
(S)-3-Hydroxydodecanoyl-CoA:NAD+ oxidoreductase | NAD + (S)-3-Hydroxydodecanoyl-CoA ⇌ H+ + NADH + 3-Oxododecanoyl-CoA | cytosol | 1.1.1.35 | PRDB01000001_1_455 or PRDB01000007_1_10 or PRDB01000009_1_36 | -
(S)-Hydroxydecanoyl-CoA:NAD+ oxidoreductase | NAD + (S)-Hydroxydecanoyl-CoA ⇌ H+ + NADH + 3-Oxodecanoyl-CoA | cytosol | 1.1.1.35 | PRDB01000001_1_455 or PRDB01000007_1_10 or PRDB01000009_1_36 | -
(S)-Hydroxydecanoyl-CoA hydro-lyase | (S)-Hydroxydecanoyl-CoA ⇌ H2O + (2E)-Decenoyl-CoA | cytosol | 4.2.1.17 | PRDB01000001_1_455 or PRDB01000007_1_8 or PRDB01000007_1_9 or PRDB01000009_1_36 | -
(S)-Hydroxyoctanoyl-CoA:NAD+ oxidoreductase | NAD + (S)-Hydroxyoctanoyl-CoA ⇌ H+ + NADH + 3-Oxooctanoyl-CoA | cytosol | 1.1.1.35 | PRDB01000001_1_455 or PRDB01000007_1_10 or PRDB01000009_1_36 | -
(S)-Hydroxyoctanoyl-CoA hydro-lyase | (S)-Hydroxyoctanoyl-CoA ⇌ H2O + (2E)-Octenoyl-CoA | cytosol | 4.2.1.17 | PRDB01000001_1_455 or PRDB01000007_1_8 or PRDB01000007_1_9 or PRDB01000009_1_36 | -
(S)-Hydroxyhexanoyl-CoA:NAD+ oxidoreductase | NAD + (S)-Hydroxyhexanoyl-CoA ⇌ H+ + NADH + 3-Oxohexanoyl-CoA | cytosol | 1.1.1.35 | PRDB01000001_1_455 or PRDB01000007_1_10 or PRDB01000009_1_36 | -
(S)-Hydroxyhexanoyl-CoA hydro-lyase | (S)-Hydroxyhexanoyl-CoA ⇌ H2O + (2E)-Hexenoyl-CoA | cytosol | 4.2.1.17 | PRDB01000001_1_455 or PRDB01000007_1_8 or PRDB01000007_1_9 or PRDB01000009_1_36 | -
3alpha,7alpha,24-trihydroxy-5beta-cholestanoyl-CoA:NAD+ oxidoreductase | NAD + 3alpha,7alpha,24-Trihydroxy-5beta-cholestanoyl-CoA ⇌ H+ + NADH + 3alpha,7alpha-Dihydroxy-5beta-24-oxocholestanoyl-CoA | cytosol | 1.1.1.35 | PRDB01000001_1_455 or PRDB01000007_1_10 or PRDB01000009_1_36 | -
3alpha,7alpha,12alpha,24-tetrahydroxy-5beta-cholestanoyl-CoA:NAD+ oxidoreductase | NAD + 3alpha,7alpha,12alpha,24-Tetrahydroxy-5beta-cholestanoyl-CoA ⇌ H+ + NADH + 3alpha,7alpha,12alpha-Trihydroxy-5beta-24-oxocholestanoyl-CoA | cytosol | 1.1.1.35 | PRDB01000001_1_455 or PRDB01000007_1_10 or PRDB01000009_1_36 | -
3alpha,7alpha,12alpha,24-tetrahydroxy-5beta-cholestanoyl-CoA:NAD+ oxidoreductase | NAD + (24R,25R)-3alpha,7alpha,12alpha,24-Tetrahydroxy-5beta-cholestan-26- oyl-CoA ⇌ H+ + NADH + 3alpha,7alpha,12alpha-Trihydroxy-5beta-24-oxocholestanoyl-CoA | cytosol | 1.1.1.35 | PRDB01000001_1_455 or PRDB01000007_1_10 or PRDB01000009_1_36 | -
(3S)-3-Hydroxyacyl-CoA:NAD+ oxidoreductase | NAD + (Hydroxymethylphenyl)succinyl-CoA ⇌ H+ + NADH + Benzoylsuccinyl-CoA | cytosol | 1.1.1.35 | PRDB01000001_1_455 or PRDB01000007_1_10 or PRDB01000009_1_36 | -
cis-2-Methyl-5-isopropylhexa-2,5-dienoyl-CoA hydro-lyase | H2O + cis-2-Methyl-5-isopropylhexa-2,5-dienoyl-CoA ⇌ 3-Hydroxy-2,6-dimethyl-5-methylene-heptanoyl-CoA | cytosol | 4.2.1.17 | PRDB01000001_1_455 or PRDB01000007_1_8 or PRDB01000007_1_9 or PRDB01000009_1_36 | -
trans-2-Methyl-5-isopropylhexa-2,5-dienoyl-CoA hydro-lyase | H2O + trans-2-Methyl-5-isopropylhexa-2,5-dienoyl-CoA ⇌ 3-Hydroxy-2,6-dimethyl-5-methylene-heptanoyl-CoA | cytosol | 4.2.1.17 | PRDB01000001_1_455 or PRDB01000007_1_8 or PRDB01000007_1_9 or PRDB01000009_1_36 | -
(S)-3-hydroxyacyl-CoA:NAD+ oxidoreductase | H+ + NADH + 3-Oxoadipyl-CoA → NAD + (3S)-3-Hydroxyadipyl-CoA | cytosol | 1.1.1.35 | PRDB01000001_1_455 or PRDB01000007_1_10 or PRDB01000009_1_36 | -
(3S)-3-hydroxyacyl-CoA hydro-lyase | H2O + 5-Carboxy-2-pentenoyl-CoA ⇌ H+ + (3S)-3-Hydroxyadipyl-CoA | cytosol | 4.2.1.17 | PRDB01000001_1_455 or PRDB01000007_1_8 or PRDB01000007_1_9 or PRDB01000009_1_36 | -
(3S)-3-Hydroxyacyl-CoA:NAD+ oxidoreductase | NAD + (S)-3-Hydroxyacyl-CoA ⇌ H+ + NADH + 3-Oxoacyl-CoA | cytosol | 1.1.1.35 | PRDB01000001_1_455 or PRDB01000007_1_10 or PRDB01000009_1_36 | -
(3S)-3-Hydroxyacyl-CoA hydro-lyase | (S)-3-Hydroxyacyl-CoA ⇌ H2O + trans-2-Enoyl-CoA | cytosol | 4.2.1.17 | PRDB01000001_1_455 or PRDB01000007_1_8 or PRDB01000007_1_9 or PRDB01000009_1_36 | -
(3R)-3-Hydroxyacyl-CoA hydro-lyase | (R)-3-Hydroxyacyl-CoA ⇌ H2O + cis-2,3-Dehydroacyl-CoA | cytosol | 4.2.1.17 | PRDB01000001_1_455 or PRDB01000007_1_8 or PRDB01000007_1_9 or PRDB01000009_1_36 | -
(S)-3-Hydroxytetradecanoyl-CoA:NAD+ oxidoreductase | H+ + NADH + 3-Oxotetradecanoyl-CoA → NAD + (S)-3-Hydroxytetradecanoyl-CoA | cytosol | 1.1.1.35 | PRDB01000001_1_455 or PRDB01000007_1_10 or PRDB01000009_1_36 | -
(S)-3-Hydroxytetradecanoyl-CoA hydro-lyase | (S)-3-Hydroxytetradecanoyl-CoA ⇌ H2O + (2E)-Tetradecenoyl-CoA | cytosol | 4.2.1.17 | PRDB01000001_1_455 or PRDB01000007_1_8 or PRDB01000007_1_9 or PRDB01000009_1_36 | -
rxn07679 | 3-Hydroxy-OPC8-CoA ⇌ H2O + trans-2-Enoyl-OPC8-CoA | cytosol | 4.2.1.17 | PRDB01000001_1_455 or PRDB01000007_1_8 or PRDB01000007_1_9 or PRDB01000009_1_36 | -
rxn07680 | NAD + 3-Hydroxy-OPC8-CoA ⇌ H+ + NADH + 3-Oxo-OPC8-CoA | cytosol | 1.1.1.35 | PRDB01000001_1_455 or PRDB01000007_1_10 or PRDB01000009_1_36 | -
rxn07683 | 3-Hydroxy-OPC6-CoA ⇌ H2O + trans-2-Enoyl-OPC6-CoA | cytosol | 4.2.1.17 | PRDB01000001_1_455 or PRDB01000007_1_8 or PRDB01000007_1_9 or PRDB01000009_1_36 | -
rxn07684 | NAD + 3-Hydroxy-OPC6-CoA ⇌ H+ + NADH + 3-Oxo-OPC6-CoA | cytosol | 1.1.1.35 | PRDB01000001_1_455 or PRDB01000007_1_10 or PRDB01000009_1_36 | -
rxn07687 | 3-Hydroxy-OPC4-CoA ⇌ H2O + trans-2-Enoyl-OPC4-CoA | cytosol | 4.2.1.17 | PRDB01000001_1_455 or PRDB01000007_1_8 or PRDB01000007_1_9 or PRDB01000009_1_36 | -
rxn07688 | NAD + 3-Hydroxy-OPC4-CoA ⇌ H+ + NADH + 3-Oxo-OPC4-CoA | cytosol | 1.1.1.35 | PRDB01000001_1_455 or PRDB01000007_1_10 or PRDB01000009_1_36 | -
3-hydroxy-5-methylhex-4-enoyl-CoA hydro-lyase | H2O + (2E)-5-Methylhexa-2,4-dienoyl-CoA ⇌ 3-Hydroxy-5-methylhex-4-enoyl-CoA | cytosol | 4.2.1.17 | PRDB01000001_1_455 or PRDB01000007_1_8 or PRDB01000007_1_9 or PRDB01000009_1_36 | -
3-hydroxy-5-methylhex-4-enoyl-CoA:NAD+ oxidoreductase | NAD + 3-Hydroxy-5-methylhex-4-enoyl-CoA ⇌ H+ + NADH + 5-Methyl-3-oxo-4-hexenoyl-CoA | cytosol | 1.1.1.35 | PRDB01000001_1_455 or PRDB01000007_1_10 or PRDB01000009_1_36 | -
3-hydroxyacyl-CoA dehydratase (3-hydroxyoctadecanoyl-CoA) | (S)-3-Hydroxyoctadecanoyl-CoA ⇌ H2O + (2E)-Octadecenoyl-CoA | cytosol | 4.2.1.17 | PRDB01000001_1_455 or PRDB01000007_1_8 or PRDB01000007_1_9 or PRDB01000009_1_36 | -
3-hydroxyacyl-CoA dehydrogenase (3-oxooctadecanoyl-CoA) | NAD + (S)-3-Hydroxyoctadecanoyl-CoA → H+ + NADH + 3-Oxostearoyl-CoA | cytosol | 1.1.1.35 | PRDB01000001_1_455 or PRDB01000007_1_10 or PRDB01000009_1_36 | -
Nucleoside triphosphate pyrophosphorylase (dttp) | H2O + TTP → PPi + 2 H+ + dTMP | cytosol | 3.3.2.12 | PRDB01000001_1_1063 or PRDB01000002_1_3 or PRDB01000007_1_2 or PRDB01000007_1_9 | -
Enoyl-CoA hydratase | H2O + H+ + Methacrylyl-CoA ⇌ 3-Hydroxyisobutyryl-CoA | cytosol | 4.2.1.17 | PRDB01000001_1_455 or PRDB01000007_1_8 or PRDB01000007_1_9 or PRDB01000009_1_36 | -
3-Hydroxy-2-methylpropanoate:NAD+ oxidoreductase | NAD + (2R)-3-hydroxy-2-methylpropanoate ⇌ H+ + NADH + (2S)-2-methyl-3-oxopropanoate | cytosol | 1.1.1.35 | PRDB01000001_1_455 or PRDB01000007_1_10 or PRDB01000009_1_36 | -

Genes: PRDB01000001_1_454, PRDB01000006_1_122, PRDB01000007_1_12, PRDB01000009_1_35, PRDB01000015_1_96, PRDB01000001_1_455, PRDB01000007_1_10, PRDB01000009_1_36, PRDB01000007_1_13, PRDB01000007_1_8, PRDB01000007_1_9, PRDB01000001_1_1063, PRDB01000002_1_3, PRDB01000007_1_2

Subsystem: phenylacetate degradation I (aerobic)